A KEGG organism pathway
Organism: Sulfitobacter sp. OXR-159 (Prokaryotes > Bacteria > Alphaproteobacteria > Sulfitobacter)
Genes are placed on KEGG's reference pathway by orthology. The organism may not use every step.
Only part of this genome's gene assignments is listed here.

[Reactions]
  Enzyme N6-(dihydrolipoyl)lysine => Enzyme N6-(lipoyl)lysine. Enzyme N6-(dihydrolipoyl)lysine + NAD+ <=> Enzyme N6-(lipoyl)lysine + NADH + H+ (R07618, EC 1.8.1.4). Catalysed by dihydrolipoyl dehydrogenase: lpdA (T8A63_10250), lpdA (T8A63_13875).
  (R)-Methylmalonyl-CoA <=> Succinyl-CoA (R00833, EC 5.4.99.2). Catalysed by methylmalonyl-CoA mutase: scpA (T8A63_04785).
  (S)-3-Hydroxyisobutyrate <=> (S)-Methylmalonate semialdehyde. (S)-3-Hydroxyisobutyrate + NAD+ <=> (S)-Methylmalonate semialdehyde + NADH + H+ (R05066, EC 1.1.1.31). Catalysed by 3-hydroxyisobutyrate dehydrogenase: mmsB (T8A63_10225).

Name of this pathway: Valine, leucine and isoleucine degradation - Sulfitobacter sp. OXR-159
KEGG pathway sulq00280
Class: Metabolism > Amino acid metabolism
